GCA_000012845.1 (dienerlab/2026_strain_course): NADH to cytochrome bd oxidase electron transfer I
Organism: an organism or community that the file does not name
14 reactions and 6 genes.

1. quinone reductase, EC 7.1.1.2
   H+ + NADH + Menaquinone 7 -> NAD + mql7  (cytosol)
   Genes: CP000140_1_3429

2. NADH:ubiquinone oxidoreductase, EC 7.1.1.2
   H+ + NADH + Q -> NAD + QH2  (cytosol)
   Genes: ((CP000140_1_1060 or CP000140_1_1136) and CP000140_1_1138 and CP000140_1_1140 and CP000140_1_1141) or CP000140_1_3429

3. NADH dehydrogenase (ubiquinone-8 & 3 protons) (periplasm), EC 7.1.1.2
   5 H+ [cytosol] + NADH [cytosol] + Ubiquinone-8 [cytosol] <-> NAD [cytosol] + 4 H+ [extracellular space] + Ubiquinol-8 [cytosol]
   Genes: CP000140_1_3429

4. dihydronicotinamide adenine dinucleotide-coenzyme Q reductase, EC 7.1.1.2
   H+ + NADH + Ubiquinone-8 -> NAD + Ubiquinol-8  (cytosol)
   Genes: CP000140_1_3429

5. Complex I dehydrogenase, EC 7.1.1.2
   H+ + NADH + Ubiquinone-6 -> NAD + Ubiquinol-6  (cytosol)
   Genes: CP000140_1_3429

6. NADH dehydrogenase (menaquinone-7 & 4 protons), EC 7.1.1.2
   5 H+ [cytosol] + NADH [cytosol] + Menaquinone 7 [cytosol] -> NAD [cytosol] + 4 H+ [extracellular space] + mql7 [cytosol]
   Genes: CP000140_1_3429

7. NADH dehydrogenase (methylmenaquinone7 & no proton), EC 7.1.1.2
   H+ + NADH + methylmenaquinone 7 -> NAD + methymenaquinol 7  (cytosol)
   Genes: CP000140_1_3429

8. NADH dehydrogenase (methylmenaquinone-7 & 4 protons), EC 7.1.1.2
   5 H+ [cytosol] + NADH [cytosol] + methylmenaquinone 7 [cytosol] <-> NAD [cytosol] + 4 H+ [extracellular space] + methymenaquinol 7 [cytosol]
   Genes: CP000140_1_3429

9. NADH dehydrogenase (menaquinone-8 & 0 protons), EC 7.1.1.2
   H+ + NADH + Menaquinone 8 -> NAD + Menaquinol 8  (cytosol)
   Genes: CP000140_1_3429

10. NADH dehydrogenase (menaquinone-8 & 3 protons) (periplasm), EC 7.1.1.2
   NAD [cytosol] + 3 H+ [extracellular space] + Menaquinol 8 [cytosol] -> 4 H+ [cytosol] + NADH [cytosol] + Menaquinone 8 [cytosol]
   Genes: CP000140_1_3429

11. NADH dehydrogenase (menaquinone-8 & 2 protons), EC 7.1.1.2
   3 H+ [cytosol] + NADH [cytosol] + Menaquinone 8 [cytosol] -> NAD [cytosol] + 2 H+ [extracellular space] + Menaquinol 8 [cytosol]
   Genes: CP000140_1_3429

12. NADH dehydrogenase (demethylmenaquinone-8 & 3 protons) (periplasm), EC 7.1.1.2
   NAD [cytosol] + 3 H+ [extracellular space] + 2-Demethylmenaquinol 8 [cytosol] -> 4 H+ [cytosol] + NADH [cytosol] + 2-Demethylmenaquinone 8 [cytosol]
   Genes: CP000140_1_3429

13. quinone reductase, EC 7.1.1.2
   H+ + NADH + 2-Demethylmenaquinone 8 -> NAD + 2-Demethylmenaquinol 8  (cytosol)
   Genes: CP000140_1_3429

14. NADH dehydrogenase (demethylmenaquinone-8 & 2.8 protons), EC 7.1.1.2
   3.8 H+ [cytosol] + NADH [cytosol] + 2-Demethylmenaquinone 8 [cytosol] -> NAD [cytosol] + 2.8 H+ [extracellular space] + 2-Demethylmenaquinol 8 [cytosol]
   Genes: CP000140_1_3429